One subsystem of 33025.13 (emmamglass/ProbioticsAndWomensHealth), a genome-scale metabolic model of Phascolarctobacterium faecium: 12 reactions and 14 genes.
The model file names no subsystems; reactions are grouped by the subsystem or pathway that their identifiers have in BiGG, VMH, KEGG or MetaCyc, so a group may be only a fragment of its pathway.
Gene identifiers with a prefix, such as pfac:PFJ30894_00663, appear to be sequence matches in KEGG and can belong to other species.

1. Phosphoribosyladenosine Triphosphate:Pyrophosphate Phosphoribosyltransferase, EC 2.4.2.17
   ATP + PRPP -> PPi + H+ + Phosphoribosyl-ATP  (cytosol)
   Genes: pfac:PFJ30894_00663 or pfac:PFJ30894_00664

2. Phosphoribosyl-Atp Pyrophosphatase, EC 3.6.1.31
   Phosphoribosyl-ATP + H2O -> Phosphoribosyl-AMP + PPi + 2 H+  (cytosol)
   Genes: pfac:PFJ30894_00671 or vff:VITFI_CDS0187

3. 1-(5-phospho-D-ribosyl)-AMP 1,6-hydrolase, EC 3.5.4.19
   H2O + Phosphoribosyl-AMP <-> phosphoribosylformiminoaicar-phosphate  (cytosol)
   Genes: pfac:PFJ30894_00671 or vff:VITFI_CDS0187

4. 1-(5-Phosphoribosyl)-5-[(5-Phosphoribosylamino)Methylideneamino]Imidazole-4-Carboxamide Ketol-Isomerase, EC 5.3.1.16
   phosphoribosylformiminoaicar-phosphate <-> phosphoribulosylformimino-AICAR-phosphate  (cytosol)
   Genes: pfac:PFJ30894_00669

5. GLUTAMIDOTRANS-RXN, EC 2.4.2.-, 4.1.3.-, 4.3.2.10
   phosphoribulosylformimino-AICAR-phosphate + L-Glutamine -> D-erythro-imidazol-glycerol-phosphate + L-Glutamate + H+ + AICAR  (cytosol)
   Genes: pfac:PFJ30894_00668 or pfac:PFJ30894_00670

6. 5-Amino-2-oxopentanoate:2-oxoglutarate aminotransferase, EC 2.6.1.9
   imidazole acetol-phosphate + L-Glutamate <-> L-histidinol-phosphate + 2-Oxoglutarate  (cytosol)
   Genes: pfac:PFJ30894_00666

7. HISTIDPHOS-RXN, EC 3.1.3.15
   H2O + L-histidinol-phosphate -> Phosphate + L-Histidinol  (cytosol)
   Genes: cpf:CPF_0801 or pfac:PFJ30894_00478

8. Histidinol dehydrogenase, EC 1.1.1.23
   L-Histidinol + NAD <-> NADH + H+ + L-Histidinal  (cytosol)
   Genes: pfac:PFJ30894_00665

9. Histidinal dehydrogenase, EC 1.1.1.23
   L-Histidinal + H2O + NAD <-> L-Histidine + NADH + 2 H+  (cytosol)
   Genes: pfac:PFJ30894_00665

10. 5-Formiminotetrahydrofolate:L-glutamate N-formiminotransferase, EC 2.1.2.5
   5-Formiminotetrahydrofolate + L-Glutamate <-> N-Formimino-L-glutamate + Tetrahydrofolate  (cytosol)
   Genes: ttr:Tter_0694

11. D-erythro-1-(Imidazol-4-yl)glycerol 3-phosphate hydro-lyase, EC 4.2.1.19
   D-erythro-imidazol-glycerol-phosphate -> H2O + imidazole acetol-phosphate  (cytosol)
   Genes: pfac:PFJ30894_00667

12. Imidazole acetaldehyde:NAD+ oxidoreductase, EC 1.2.1.3
   Imidazole acetaldehyde + H2O + NAD <-> 4-Imidazoleacetate + NADH + 2 H+  (cytosol)
   Genes: pfac:PFJ30894_02036

Subsystem: Histidine metabolism